Starch and sucrose metabolism in Lactobacillus casei (strain BL23)
Subsystem of Path2Models BMID000000140353, a genome-scale metabolic model of Lactobacillus casei (strain BL23). It holds 27 reactions and 31 genes.
The model assigns no subsystems; reactions are grouped by the KEGG pathway of their KEGG reaction, so a group may be only a fragment of its pathway. Arrows are two-way because the pipeline did not curate directions.

1. alpha-D-Glucose 6-phosphate ketol-isomerase, EC 5.3.1.9
   beta-D-fructofuranose 6-phosphate(2-) <-> alpha-D-glucose 6-phosphate(2-)  (intracellular)
   Genes: LCABL_12870 or MetaCyc_GCHL_1267_MONOMER

2. alpha-D-Glucose 1-phosphate 1,6-phosphomutase, EC 5.4.2.10, 5.4.2.2, 5.4.2.5, 5.4.2.6, 5.4.2.8
   alpha-D-glucose 6-phosphate(2-) <-> alpha-D-glucose 1-phosphate(2-)  (intracellular)
   Genes: LCABL_10630 or MetaCyc_GCHL_1043_MONOMER

3. UTP:alpha-D-glucose-1-phosphate uridylyltransferase, EC 2.7.7.9
   H(+) + diphosphate(3-) + UDP-D-glucose(2-) <-> H(+) + UTP (3-) + alpha-D-glucose 1-phosphate(2-)  (intracellular)
   Genes: LCABL_12560 or MetaCyc_GCHL_1236_MONOMER

4. ATP:alpha-D-glucose-1-phosphate adenylyltransferase, EC 2.7.7.27
   H(+) + ATP + alpha-D-glucose 1-phosphate(2-) <-> diphosphate(3-) + ADP-D-glucose  (intracellular)
   Genes: LCABL_22040 or LCABL_22050 or MetaCyc_GCHL_2175_MONOMER or MetaCyc_GCHL_2176_MONOMER

5. ADP-glucose:1,4-alpha-D-glucan 4-alpha-D-glucosyltransferase, EC 2.4.1.21
   linear maltodextrin + ADP <-> ADP-D-glucose + linear maltodextrin  (intracellular)
   Genes: LCABL_22030

6. 1,4-alpha-D-Glucan:1,4-alpha-D-glucan 6-alpha-D-(1,4-alpha-D-glucano)-transferase, EC 2.4.1.18
   linear maltodextrin <-> starch  (intracellular)
   Genes: LCABL_22060

7. 1,4-alpha-D-Glucan:orthophosphate alpha-D-glucosyltransferase, EC 2.4.1.1
   linear maltodextrin + alpha-D-glucose 1-phosphate(2-) <-> starch + phosphate  (intracellular)
   Genes: LCABL_22020

8. 1,4-alpha-D-Glucan glucohydrolase, EC 3.2.1.10, 3.2.1.3
   starch + H2O <-> starch + alpha-D-glucose  (intracellular)
   Genes: LCABL_04780 or LCABL_28460

9. ATP:alpha-D-glucose 6-phosphotransferase, EC 2.7.1.1, 2.7.1.2
   H(+) + alpha-D-glucose 6-phosphate(2-) + ADP <-> ATP + alpha-D-glucose  (intracellular)
   Genes: LCABL_18750

10. sucrose alpha-glucohydrolase, EC 3.2.1.20, 3.2.1.21, 3.2.1.22, 3.2.1.26, 3.2.1.48
   sucrose + H2O <-> beta-D-fructofuranose + alpha-D-glucose  (intracellular)
   Genes: LCABL_11420 or LCABL_22820 or LCABL_22840 or MetaCyc_GCHL_350_MONOMER

11. D-Glucoside glucohydrolase, EC 3.2.1.21
   H2O + D-glucoside <-> a primary alcohol + alpha-D-glucose  (intracellular)
   Genes: LCABL_07640

12. maltose glucohydrolase, EC 3.2.1.20
   maltose + H2O <-> 2 alpha-D-glucose  (intracellular)
   Genes: LCABL_11420 or LCABL_22820

13. Isomaltose 6-alpha-D-glucanohydrolase, EC 3.2.1.10, 3.2.1.21
   H2O + isomaltose <-> D-glucopyranose + alpha-D-glucose  (intracellular)
   Genes: LCABL_04780 or LCABL_28460 or MetaCyc_GCHL_466_MONOMER

14. alpha-D-Glucose 6-phosphate phosphohydrolase, EC 3.1.3.9
   H2O + alpha-D-glucose 6-phosphate(2-) <-> phosphate + alpha-D-glucose  (intracellular)
   Genes: LCABL_18750

15. alpha,alpha-Trehalose-6-phosphate phosphoglucohydrolase, EC 3.2.1.122, 3.2.1.93
   H2O + alpha,alpha-trehalose 6-phosphate(2-) <-> D-glucopyranose + beta-D-glucose 6-phosphate(2-)  (intracellular)
   Genes: LCABL_28730 or LCABL_06890

16. beta-D-Glucose 1-phosphate 1,6-phosphomutase, EC 5.4.2.6
   beta-D-glucose 1-phosphate(2-) <-> beta-D-glucose 6-phosphate(2-)  (intracellular)
   Genes: LCABL_11450 or MetaCyc_GCHL_1125_MONOMER

17. Maltose-6'-phosphate 6-phosphoglucohydrolase, EC 3.2.1.122
   H2O + maltose 6'-phosphate(2-) <-> D-glucopyranose + beta-D-glucose 6-phosphate(2-)  (intracellular)
   Genes: LCABL_28730

18. Maltose:phosphate 1-beta-D-glucosyltransferase, EC 2.4.1.8
   maltose + phosphate <-> D-glucopyranose + beta-D-glucose 1-phosphate(2-)  (intracellular)
   Genes: LCABL_11440

19. 1,4-alpha-D-Glucan:1,4-alpha-D-glucan 4-alpha-D-glycosyltransferase, EC 2.4.1.25
   maltose <-> D-glucopyranose + linear maltodextrin  (intracellular)
   Genes: LCABL_11420 or LCABL_22820

20. Sucrose 6-phosphate fructohydrolase, EC 3.2.1.26, 3.2.1.-
   H2O + Sucrose 6-phosphate <-> beta-D-fructofuranose + alpha-D-glucose 6-phosphate(2-)  (intracellular)
   Genes: LCABL_22840

21. ATP:D-fructose 6-phosphotransferase, EC 2.7.1.1, 2.7.1.4
   H(+) + ADP + beta-D-fructofuranose 6-phosphate(2-) <-> beta-D-fructofuranose + ATP  (intracellular)

22. cellobiose glucohydrolase, EC 3.2.1.21
   H2O + cellobiose <-> 2 beta-D-glucose  (intracellular)
   Genes: LCABL_07640

23. 1,4-beta-D-Glucan glucohydrolase, EC 3.2.1.21
   H2O + Cellulose <-> beta-D-glucose + Cellulose  (intracellular)
   Genes: LCABL_07640

24. protein-Npi-phospho-L-histidine:sugar phosphotransferase, EC 2.7.1.69
   2 H(+) + Sucrose 6-phosphate + Protein histidine <-> sucrose + Protein N(pi)-phospho-L-histidine  (intracellular)
   Genes: LCABL_22810

25. R02780, EC 2.7.1.69
   2 H(+) + alpha,alpha-trehalose 6-phosphate(2-) + Protein histidine <-> alpha,alpha-trehalose + Protein N(pi)-phospho-L-histidine  (intracellular)
   Genes: LCABL_28880

26. Protein-N(pai)-phosphohistidine:sugar N(pai)-phosphotransferase, EC 2.7.1.69
   2 H(+) + maltose 6'-phosphate(2-) + Protein histidine <-> maltose + Protein N(pi)-phospho-L-histidine  (intracellular)
   Genes: LCABL_28740 or LCABL_28880

27. sucrose-6F-phosphate phosphohydrolase, EC 3.1.3.24
   sucrose + phosphate <-> sucrose 6(F)-phosphate(2-) + H2O  (intracellular)
   Genes: MetaCyc_GCHL_2255_MONOMER

Genes: LCABL_12870, MetaCyc_GCHL_1267_MONOMER, LCABL_10630, MetaCyc_GCHL_1043_MONOMER, LCABL_18750, LCABL_12560, MetaCyc_GCHL_1236_MONOMER, LCABL_07640, LCABL_28730, LCABL_06890, LCABL_22840, LCABL_11420, LCABL_22820, MetaCyc_GCHL_350_MONOMER, LCABL_22810, LCABL_22040, LCABL_22050, MetaCyc_GCHL_2175_MONOMER, MetaCyc_GCHL_2176_MONOMER, LCABL_22060, LCABL_11450, MetaCyc_GCHL_1125_MONOMER, LCABL_11440, LCABL_22020, LCABL_22030, LCABL_04780, LCABL_28460, MetaCyc_GCHL_466_MONOMER, LCABL_28880, LCABL_28740, MetaCyc_GCHL_2255_MONOMER